One subsystem of Lactobacillus plantarum strain UC8491 (Tjmoutinho/Lactobacillus), a genome-scale metabolic model of Lactiplantibacillus plantarum: 4 reactions and 3 genes.
The model file names no subsystems; reactions are grouped by the subsystem or pathway that their identifiers have in BiGG, VMH, KEGG or MetaCyc, so a group may be only a fragment of its pathway.

reaction | equation | compartment | EC | gene rule | PMID
rxn04779 | H2O + H+ + Cyromazine ⇌ NH3 + N-Cyclopropylammeline | cytosol | 3.5.4.- | 1590_._262_._peg_._1493 | -
rxn04780 | H2O + H+ + N-Cyclopropylammeline ⇌ NH3 + N-Cyclopropylammelide | cytosol | 3.5.4.- | 1590_._262_._peg_._1493 | -
rxn04781 | H2O + H+ + N-Cyclopropylammelide ⇌ Cyanuric acid + Cyclopropylamine | cytosol | 3.5.4.- | 1590_._262_._peg_._1493 | -
biuret amidohydrolase | H2O + Biuret ⇌ NH3 + Allophanate | cytosol | 3.5.1.84 | 1590_._262_._peg_._1511 or 1590_._262_._peg_._440 | -

Subsystem: Atrazine degradation